Galactose metabolism in Limosilactobacillus panis DSM 6035
Subsystem of Lactobacillus panis DSM 6035 (Tjmoutinho/Lactobacillus), a genome-scale metabolic model of Limosilactobacillus panis DSM 6035. It holds 18 reactions and 11 genes.
The model file names no subsystems; reactions are grouped by the subsystem or pathway that their identifiers have in BiGG, VMH, KEGG or MetaCyc, so a group may be only a fragment of its pathway.

reaction | equation | compartment | EC | gene rule | PMID
rxn00890_c: 3-O-alpha-D-Galactosyl-1D-myo-inositol galactohydrolase | H2O + Galactinol <=> Galactose + L-Inositol | cytosol | 3.2.1.22 | 1423782_._4_._peg_._918 | -
rxn00977_c: Epimelibiose galactohydrolase | H2O + Epimelibiose <=> Galactose + D-Mannose | cytosol | 3.2.1.22 | 1423782_._4_._peg_._918 | -
rxn00817_c: melibiose galactohydrolase | H2O + Melibiose <=> D-Glucose + Galactose | cytosol | 3.2.1.22 | (1423782_._4_._peg_._1850 or 1423782_._4_._peg_._501) or 1423782_._4_._peg_._918 | -
rxn00819_c: Galactosylglycerol galactohydrolase | H2O + Galactosylglycerol <=> Glycerol + Galactose | cytosol | 3.2.1.22 | 1423782_._4_._peg_._918 | -
rxn00808_c: ATP:D-galactose 1-phosphotransferase | ATP + Galactose <=> ADP + H+ + D-Galactose 1-phosphate | cytosol | 2.7.1.6 | 1423782_._4_._peg_._187 | -
rxn00355_c: UTP:alpha-D-galactose-1-phosphate uridylyltransferase | UTP + D-Galactose 1-phosphate <=> PPi + UDP-galactose | cytosol | 2.7.7.10 | 1423782_._4_._peg_._188 | -
rxn00214_c: UDPglucose 4-epimerase | UDP-glucose <=> UDP-galactose | cytosol | 5.1.3.2 | 1423782_._4_._peg_._1398 | -
rxn00358_c: UDP-D-galactopyranose furanomutase | UDP-galactose <=> UDP-D-galacto-1,4-furanose | cytosol | 5.4.99.9 | 1423782_._4_._peg_._1983 | -
rxn02093_c: Melibiitol galactohydrolase | H2O + Melibiitol <=> Galactose + Sorbitol | cytosol | 3.2.1.22 | 1423782_._4_._peg_._918 | -
rxn02318_c: D-Galactose 6-phosphate ketol-isomerase | 6-Phospho-D-galactose <=> D-Tagatose 6-phosphate | cytosol | 5.3.1.26 | 1423782_._4_._peg_._323 | -
rxn02316_c: UTP:D-Tagatose 6-phosphate 1-phosphotransferase | UTP + D-Tagatose 6-phosphate <=> UDP + H+ + D-Tagatose 1,6-biphosphate | cytosol | 2.7.1.11 | 1423782_._4_._peg_._1612 or 1423782_._4_._peg_._838 | -
rxn02315_c: CTP:D-Tagatose 6-phosphate 1-phosphotransferase | CTP + D-Tagatose 6-phosphate <=> H+ + CDP + D-Tagatose 1,6-biphosphate | cytosol | 2.7.1.11 | 1423782_._4_._peg_._1612 or 1423782_._4_._peg_._838 | -
rxn02314_c: ATP:D-tagatose-6-phosphate 1-phosphotransferase | ATP + D-Tagatose 6-phosphate <=> ADP + H+ + D-Tagatose 1,6-biphosphate | cytosol | 2.7.1.11, 2.7.1.144, 2.7.1.56 | (1423782_._4_._peg_._1612 or 1423782_._4_._peg_._838) or 1423782_._4_._peg_._187 | -
rxn02317_c: ITP:D-Tagatose 6-phosphate 1-phosphotransferase | ITP + D-Tagatose 6-phosphate <=> H+ + IDP + D-Tagatose 1,6-biphosphate | cytosol | 2.7.1.11 | 1423782_._4_._peg_._1612 or 1423782_._4_._peg_._838 | -
rxn02596_c: a-galactosidase (stachyose) | H2O + Stachyose => Galactose + Melitose | cytosol | 3.2.1.22 | (1423782_._4_._peg_._1850 or 1423782_._4_._peg_._501) or 1423782_._4_._peg_._918 | -
rxn00818_c: Raffinose galactohydrolase | H2O + Melitose => Sucrose + Galactose | cytosol | 3.2.1.22 | (1423782_._4_._peg_._1850 or 1423782_._4_._peg_._501) or 1423782_._4_._peg_._918 | -
rxn00575_c: sucrose glucohydrolase | H2O + Sucrose => D-Glucose + D-Fructose | cytosol | 3.2.1.10, 3.2.1.20, 3.2.1.48 | 1423782_._4_._peg_._1145 | -
rxn03838_c: rxn03838 | H2O + Manninotriose => Galactose + Melibiose | cytosol | 3.2.1.22 | (1423782_._4_._peg_._1850 or 1423782_._4_._peg_._501) or 1423782_._4_._peg_._918 | -